# Methane metabolism - Mycobacterium sp. JLS
KEGG pathway mjl00680
Organism: Mycobacterium sp. JLS (Prokaryotes > Bacteria > Actinomycetota > Mycobacterium)
Projected from a reference pathway through KEGG orthologs, so not all of it need apply to this organism.
Class: Metabolism > Energy metabolism

[Serine biosynthesis, glycerate-3P => serine (module M00020, complete in this genome)]
1. 3-Phospho-D-glycerate => 3-Phosphonooxypyruvate. 3-Phospho-D-glycerate + NAD+ <=> 3-Phosphonooxypyruvate + NADH + H+ (R01513, EC 1.1.1.95). Catalysed by D-3-phosphoglycerate dehydrogenase / 2-oxoglutarate reductase: Mjls_1890.
2. 3-Phosphonooxypyruvate => O-Phospho-L-serine. O-Phospho-L-serine + 2-Oxoglutarate <=> 3-Phosphonooxypyruvate + L-Glutamate (R04173, EC 2.6.1.52). Catalysed by phosphoserine aminotransferase: Mjls_4847.
3. O-Phospho-L-serine => L-Serine. O-Phospho-L-serine + H2O <=> L-Serine + Orthophosphate (R00582, EC 3.1.3.3). Catalysed by phosphoserine phosphatase: Mjls_1834.

[F420 biosynthesis, archaea (module M00378, partly present)]
1. 5-Amino-6-(1-D-ribitylamino)uracil => 5-Amino-5-(4-hydroxybenzyl)-6-(D-ribitylimino)-5,6-dihydrouracil. 5-Amino-6-(1-D-ribitylamino)uracil + L-Tyrosine + S-Adenosyl-L-methionine <=> 5-Amino-5-(4-hydroxybenzyl)-6-(D-ribitylimino)-5,6-dihydrouracil + Iminoglycine + L-Methionine + 5'-Deoxyadenosine (R12161, EC 2.5.1.147). Catalysed by FO synthase: Mjls_4262.
2. 5-Amino-5-(4-hydroxybenzyl)-6-(D-ribitylimino)-5,6-dihydrouracil => 7,8-Didemethyl-8-hydroxy-5-deazariboflavin. 5-Amino-5-(4-hydroxybenzyl)-6-(D-ribitylimino)-5,6-dihydrouracil + S-Adenosyl-L-methionine <=> 7,8-Didemethyl-8-hydroxy-5-deazariboflavin + Ammonia + L-Methionine + 5'-Deoxyadenosine (R12162, EC 4.3.1.32). Catalysed by FO synthase: Mjls_4262.
3. New starting compound: (2S)-2-Phospholactate => (2S)-Lactyl-2-diphospho-5'-guanosine. (2S)-2-Phospholactate + GTP <=> (2S)-Lactyl-2-diphospho-5'-guanosine + Diphosphate (R09397, EC 2.7.7.68). Catalysed by 2-phospho-L-lactate/phosphoenolpyruvate guanylyltransferase: Mjls_1906.
4. (2S)-Lactyl-2-diphospho-5'-guanosine + 7,8-Didemethyl-8-hydroxy-5-deazariboflavin => Coenzyme F420-0. 7,8-Didemethyl-8-hydroxy-5-deazariboflavin + (2S)-Lactyl-2-diphospho-5'-guanosine <=> Coenzyme F420-0 + GMP (R09398, EC 2.7.8.28). Catalysed by LPPG:FO 2-phospho-L-lactate transferase: Mjls_1360.
5. Coenzyme F420-0 => Coenzyme F420-1. Coenzyme F420-0 + GTP + L-Glutamate <=> Coenzyme F420-1 + GDP + Orthophosphate (R09399, EC 6.3.2.31). Catalysed by dehydro coenzyme F420 reductase / coenzyme F420-0:L-glutamate ligase / coenzyme F420-1:gamma-L-glutamate ligase: Mjls_1359.
6. Coenzyme F420-1 => Coenzyme F420. Coenzyme F420-1 + GTP + L-Glutamate <=> Coenzyme F420 + GDP + Orthophosphate (R09400, EC 6.3.2.34). Catalysed by dehydro coenzyme F420 reductase / coenzyme F420-0:L-glutamate ligase / coenzyme F420-1:gamma-L-glutamate ligase: Mjls_1359.

[Formaldehyde assimilation, ribulose monophosphate pathway (module M00345, partly present)]
1. D-Ribulose 5-phosphate + Formaldehyde => D-arabino-Hex-3-ulose 6-phosphate. Reaction R05338. No gene is listed for this step.
2. D-arabino-Hex-3-ulose 6-phosphate => D-Fructose 6-phosphate. Reaction R05339. No gene is listed for this step.
3. D-Fructose 6-phosphate => D-Fructose 1,6-bisphosphate. ATP + D-Fructose 6-phosphate <=> ADP + D-Fructose 1,6-bisphosphate (R00756, EC 2.7.1.11). Catalysed by 6-phosphofructokinase 2: Mjls_3423; ATP-dependent phosphofructokinase / diphosphate-dependent phosphofructokinase: Mjls_1872.
4. D-Fructose 1,6-bisphosphate <=> D-Glyceraldehyde 3-phosphate. D-Fructose 1,6-bisphosphate <=> Glycerone phosphate + D-Glyceraldehyde 3-phosphate (R01068, EC 4.1.2.13). Catalysed by fructose-bisphosphate aldolase, class I: Mjls_2734; fructose-bisphosphate aldolase, class II: Mjls_0492.

[Further reactions]
- Glycine => L-Serine. 5,10-Methylenetetrahydrofolate + Glycine + H2O <=> Tetrahydrofolate + L-Serine (R00945, EC 2.1.2.1). Catalysed by glycine hydroxymethyltransferase: Mjls_4362.
- 2-Phospho-D-glycerate <=> Phosphoenolpyruvate. 2-Phospho-D-glycerate <=> Phosphoenolpyruvate + H2O (R00658, EC 4.2.1.11). Catalysed by enolase 1/2/3: Mjls_4619.
- Phosphoenolpyruvate => Oxaloacetate. Orthophosphate + Oxaloacetate <=> H2O + Phosphoenolpyruvate + CO2 (R00345, EC 4.1.1.31). Catalysed by phosphoenolpyruvate carboxylase: Mjls_2448.
- 5,10-Methylenetetrahydromethanopterin => 5-Methyl-5,6,7,8-tetrahydromethanopterin. 5,10-Methylenetetrahydromethanopterin + Reduced coenzyme F420 <=> 5-Methyl-5,6,7,8-tetrahydromethanopterin + Coenzyme F420 (R04464, EC 1.5.98.2). Catalysed by 5,10-methylenetetrahydromethanopterin reductase: Mjls_3810, Mjls_4047.
- Acetate <=> Acetyl phosphate. ATP + Acetate <=> ADP + Acetyl phosphate (R00315, EC 2.7.2.1). Catalysed by acetate kinase: Mjls_0528.
- Acetyl phosphate <=> Acetyl-CoA. Acetyl-CoA + Orthophosphate <=> CoA + Acetyl phosphate (R00230, EC 2.3.1.8). Catalysed by phosphate acetyltransferase: Mjls_0527.
- Acetate <=> Acetyl-CoA. ATP + Acetate + CoA <=> AMP + Diphosphate + Acetyl-CoA (R00235, EC 6.2.1.1). Catalysed by acetyl-CoA synthetase: Mjls_5196, Mjls_4819.
- D-Fructose 1,6-bisphosphate => D-Fructose 6-phosphate. D-Fructose 1,6-bisphosphate + H2O <=> D-Fructose 6-phosphate + Orthophosphate (R00762, EC 3.1.3.11). Catalysed by fructose-1,6-bisphosphatase II: Mjls_4352.
- L-Serine => 5,10-Methylenetetrahydromethanopterin. L-Serine + 5,6,7,8-Tetrahydromethanopterin <=> 5,10-Methylenetetrahydromethanopterin + Glycine + H2O (R09099, EC 2.1.2.1). Catalysed by glycine hydroxymethyltransferase: Mjls_4362.
- 2-Phospho-D-glycerate <=> 3-Phospho-D-glycerate (R01518, EC 5.4.2.11). Catalysed by 2,3-bisphosphoglycerate-dependent phosphoglycerate mutase: Mjls_0652.
- Phosphoenolpyruvate => Enolpyruvoyl-2-diphospho-5'-guanosine. Phosphoenolpyruvate + GTP <=> Enolpyruvoyl-2-diphospho-5'-guanosine + Diphosphate (R12646, EC 2.7.7.105). Catalysed by 2-phospho-L-lactate/phosphoenolpyruvate guanylyltransferase: Mjls_1906.
- Enolpyruvoyl-2-diphospho-5'-guanosine + 7,8-Didemethyl-8-hydroxy-5-deazariboflavin => Dehydro coenzyme F420-0. Enolpyruvoyl-2-diphospho-5'-guanosine + 7,8-Didemethyl-8-hydroxy-5-deazariboflavin <=> GMP + Dehydro coenzyme F420-0 (R12648, EC 2.7.8.28). Catalysed by LPPG:FO 2-phospho-L-lactate transferase: Mjls_1360.
- Dehydro coenzyme F420-0 => Coenzyme F420-0. Coenzyme F420-0 + FMN <=> Dehydro coenzyme F420-0 + Reduced FMN (R12720, EC 1.3.8.17). Catalysed by dehydro coenzyme F420 reductase / coenzyme F420-0:L-glutamate ligase / coenzyme F420-1:gamma-L-glutamate ligase: Mjls_1359.
- Formate => CO2. Formate + NAD+ <=> H+ + CO2 + NADH (R00519, EC 1.17.1.9). Catalysed by formate dehydrogenase major subunit: Mjls_5599, Mjls_5600; formate dehydrogenase iron-sulfur subunit: Mjls_5601.
- Pyruvate => Phosphoenolpyruvate. ATP + Pyruvate + H2O <=> AMP + Phosphoenolpyruvate + Orthophosphate (R00199, EC 2.7.9.2). Catalysed by pyruvate, water dikinase: Mjls_3417, Mjls_4026.
- S-(Hydroxymethyl)glutathione => S-Formylglutathione. S-(Hydroxymethyl)glutathione + NAD+ <=> S-Formylglutathione + NADH + H+ (R06983, EC 1.1.1.284). Catalysed by S-(hydroxymethyl)glutathione dehydrogenase / alcohol dehydrogenase: Mjls_4968, Mjls_0127.
- Methylamine => N-Methyl-L-glutamate. Methylamine + L-Glutamate <=> Ammonia + N-Methyl-L-glutamate (R01586, EC 2.1.1.21). Catalysed by methylamine---glutamate N-methyltransferase subunit A: Mjls_5261; methylamine---glutamate N-methyltransferase subunit B: Mjls_5262; methylamine---glutamate N-methyltransferase subunit C: Mjls_5263.

[Modules complete in this genome]
- Serine biosynthesis, glycerate-3P => serine (M00020)
